AGORA 1.03 Clostridium cadaveris AGR2141: Tyrosine metabolism
Organism: Clostridium cadaveris AGR2141
5 reactions and 14 genes.

1. 3, 4-Dihydroxyphenylethyleneglycol:NAD+ Oxidoreductase (34DHOXPEGOX), EC 1.1.1.1
   3,4-Dihydroxymandelaldehyde + H+ + NADH <=> 3,4-Dihydroxyphenylethyleneglycol + NAD+  (cytosol)
   Genes: g.208696.CDS.1686 or g.208696.CDS.696 or g.208696.CDS.1945 or g.208696.CDS.659 or g.208696.CDS.586 or g.208696.CDS.391 or g.208696.CDS.2973

2. 5 carboxy 2 oxohept 3 enedioate decarboxylation (5C2O3EDDC)
   5-Carboxy-2-oxohept-3-enedioate + H+ => 2-Hydroxyhepta-2-4-dienedioate + CO2  (cytosol)
   Genes: g.208696.CDS.694

3. prephenate dehydrogenase (PPND), EC 1.3.1.12
   NAD+ + Prephenate => 3-(4-hydroxyphenyl)pyruvate + CO2 + NADH  (cytosol)
   Genes: g.208696.CDS.2048

4. Tyrosine Transaminase (TYRTA), EC 2.6.1.1, 2.6.1.5, 2.6.1.57
   2-Oxoglutarate + L-tyrosine <=> 3-(4-hydroxyphenyl)pyruvate + L-glutamate(1-)  (cytosol)
   Genes: g.208696.CDS.1474 or g.208696.CDS.140 or g.208696.CDS.1461 or g.208696.CDS.1633 or g.208696.CDS.419

5. PrephenateNADP+ oxidoreductase(decarboxylating) (PPND2), EC 1.3.1.13
   NADP+ + Prephenate => 3-(4-hydroxyphenyl)pyruvate + CO2 + NADPH  (cytosol)
   Genes: g.208696.CDS.2048

Genes: g.208696.CDS.1686, g.208696.CDS.696, g.208696.CDS.1945, g.208696.CDS.659, g.208696.CDS.586, g.208696.CDS.391, g.208696.CDS.2973, g.208696.CDS.694, g.208696.CDS.2048, g.208696.CDS.1474, g.208696.CDS.140, g.208696.CDS.1461, g.208696.CDS.1633, g.208696.CDS.419